LNT-DEGRADATION in an organism or community that the file does not name
Subsystem of ccme_p (ZOROLOLO/Chroococcidiopsis_GEM), a genome-scale metabolic model of an organism or community that the file does not name. It holds 9 reactions and 8 genes.

reaction | equation | compartment | EC | gene rule | PMID
rxn05598_c0: ATP phosphohydrolase (disaccharide-importing) | H2O [cytosol] + ATP [cytosol] + LACT [extracellular space] => Phosphate [cytosol] + H+ [cytosol] + ADP [cytosol] + LACT [cytosol] | several | 7.5.2.2 | NZ_CP083761_1_113 or NZ_CP083761_1_1180 or NZ_CP083761_1_4726 or NZ_CP083761_1_59 or NZ_CP083761_1_970 or NZ_CP083762_1_722 | -
rxn00816_c0: Lactose galactohydrolase | H2O + LACT => D-Glucose + Galactose | cytosol | 3.2.1.23 | NZ_CP083761_1_1846 | -
rxn15230_c0: Lactose galactohydrolase | H2O + LACT => Galactose + ALPHA-D-GLUCOSE | cytosol | 3.2.1.23 | NZ_CP083761_1_1846 | -
rxn05608_c0: ATP phosphohydrolase (disaccharide-importing) | H2O [cytosol] + ATP [cytosol] + Amylotriose [extracellular space] => Phosphate [cytosol] + H+ [cytosol] + ADP [cytosol] + Amylotriose [cytosol] | several | 7.5.2.2 | NZ_CP083761_1_113 or NZ_CP083761_1_1180 or NZ_CP083761_1_3584 or NZ_CP083761_1_4726 or NZ_CP083761_1_59 or NZ_CP083761_1_970 | -
rxn10833_c0: ATP phosphohydrolase (disaccharide-importing) | H2O [cytosol] + ATP [cytosol] + Maltoheptaose [extracellular space] => Phosphate [cytosol] + H+ [cytosol] + ADP [cytosol] + Maltoheptaose [cytosol] | several | 7.5.2.2 | NZ_CP083761_1_113 or NZ_CP083761_1_1180 or NZ_CP083761_1_4726 or NZ_CP083761_1_59 or NZ_CP083761_1_970 or NZ_CP083762_1_722 | -
rxn10839_c0: ATP phosphohydrolase (disaccharide-importing) | H2O [cytosol] + ATP [cytosol] + TRHL [extracellular space] => Phosphate [cytosol] + H+ [cytosol] + TRHL [cytosol] + ADP [cytosol] | several | 3.6.3.18 | NZ_CP083761_1_113 or NZ_CP083761_1_1180 or NZ_CP083761_1_4726 or NZ_CP083761_1_59 or NZ_CP083761_1_970 or NZ_CP083762_1_722 | -
rxn18552_c0: ATP phosphohydrolase (disaccharide-importing) | H2O [cytosol] + ATP [cytosol] + Stachyose [extracellular space] => Phosphate [cytosol] + H+ [cytosol] + ADP [cytosol] + Stachyose [cytosol] | several | 7.5.2.2 | NZ_CP083761_1_113 or NZ_CP083761_1_1180 or NZ_CP083761_1_3584 or NZ_CP083761_1_4726 or NZ_CP083761_1_59 or NZ_CP083761_1_970 or NZ_CP083762_1_722 | -
rxn90005_c0: ATP phosphohydrolase (lbeta-lactose importing) | H2O [cytosol] + ATP [cytosol] + beta-Lactose [extracellular space] => Phosphate [cytosol] + H+ [cytosol] + ADP [cytosol] + beta-Lactose [cytosol] | several | 7.5.2.2 | NZ_CP083761_1_113 or NZ_CP083761_1_1180 or NZ_CP083761_1_4726 or NZ_CP083761_1_59 or NZ_CP083761_1_970 or NZ_CP083762_1_722 | -
rxn90009_c0: Lacto-N-biose ABC transporter | H2O [cytosol] + ATP [cytosol] + Lacto-N-biose [extracellular space] => Phosphate [cytosol] + H+ [cytosol] + ADP [cytosol] + Lacto-N-biose [cytosol] | several | 7.5.2.2 | NZ_CP083761_1_113 or NZ_CP083761_1_1180 or NZ_CP083761_1_4726 or NZ_CP083761_1_59 or NZ_CP083761_1_970 or NZ_CP083762_1_722 | -